# Nucleotide metabolism - Pseudalkalibacillus nanhaiensis
KEGG pathway pnh01232
Organism: Pseudalkalibacillus nanhaiensis (Prokaryotes > Bacteria > Bacilli > Pseudalkalibacillus)
Genes are placed on KEGG's reference pathway by orthology. The organism may not use every step.
Only part of this genome's gene assignments is listed here.
Class: Pathway map

[Adenine ribonucleotide biosynthesis, IMP => ADP,ATP (module M00049, complete in this genome)]
Step 1: IMP => N6-(1,2-Dicarboxyethyl)-AMP. Reaction R01135.
Step 2: N6-(1,2-Dicarboxyethyl)-AMP => AMP. N6-(1,2-Dicarboxyethyl)-AMP <=> Fumarate + AMP (R01083, EC 4.3.2.2). Catalysed by adenylosuccinate lyase: purB (V1497_01840).
Step 3: AMP <=> ADP. Reaction R00127 or R00333.
Step 4: ADP <=> ATP. ATP + NDP <=> ADP + Nucleoside triphosphate (R00331, EC 2.7.4.6). Catalysed by nucleoside-diphosphate kinase: ndk (V1497_10830).

[Deoxyribonucleotide biosynthesis, ADP/GDP/CDP/UDP => dATP/dGTP/dCTP/dUTP (module M00053, partly present)]
Step 1: ADP => dADP. Reaction R02017.
Step 2: dADP <=> dATP. ATP + dADP <=> ADP + dATP (R01137, EC 2.7.4.6). Catalysed by nucleoside-diphosphate kinase: ndk.
Step 3: New starting compound: GDP => dGDP. Reaction R02019.
Step 4: dGDP <=> dGTP. ATP + dGDP <=> ADP + dGTP (R01857, EC 2.7.4.6). Catalysed by nucleoside-diphosphate kinase: ndk.
Step 5: New starting compound: CDP => dCDP. Reaction R02024.
Step 6: dCDP <=> dCTP. ATP + dCDP <=> ADP + dCTP (R02326, EC 2.7.4.6). Catalysed by nucleoside-diphosphate kinase: ndk.
Step 7: New starting compound: UDP <=> dUDP. Reaction R02018.
Step 8: dUDP <=> dUTP. ATP + dUDP <=> ADP + dUTP (R02331, EC 2.7.4.6). Catalysed by nucleoside-diphosphate kinase: ndk.

[Guanine ribonucleotide biosynthesis, IMP => GDP,GTP (module M00050, partly present)]
Step 1: IMP => Xanthosine 5'-phosphate. Reaction R01130.
Step 2: Xanthosine 5'-phosphate => GMP. ATP + Xanthosine 5'-phosphate + Ammonia <=> AMP + Diphosphate + GMP (R01230, EC 6.3.5.2). Catalysed by GMP synthase (glutamine-hydrolysing): guaA (V1497_01785). Alternatively: ATP + Xanthosine 5'-phosphate + L-Glutamine + H2O <=> AMP + Diphosphate + GMP + L-Glutamate (R01231, EC 6.3.5.2). Catalysed by GMP synthase (glutamine-hydrolysing): guaA.
Step 3: GMP <=> GDP. Reaction R00332.
Step 4: GDP <=> GTP. ATP + GDP <=> ADP + GTP (R00330, EC 2.7.4.6). Catalysed by nucleoside-diphosphate kinase: ndk.

[Pyrimidine ribonucleotide biosynthesis, UMP => UDP/UTP,CDP/CTP (module M00052, partly present)]
Step 1: UMP <=> UDP. ATP + UMP <=> ADP + UDP (R00158, EC 2.7.4.22). Catalysed by uridylate kinase: pyrH (V1497_08430).
Step 2: UDP <=> UTP. ATP + UDP <=> ADP + UTP (R00156, EC 2.7.4.6). Catalysed by nucleoside-diphosphate kinase: ndk.
Step 3: UTP => CTP. Reaction R00571 or R00573.
Step 4: CTP <=> CDP. ATP + CDP <=> ADP + CTP (R00570, EC 2.7.4.6). Catalysed by nucleoside-diphosphate kinase: ndk.

[Further reactions]
dTMP => dTDP. ATP + dTMP <=> ADP + dTDP (R02094, EC 2.7.4.9). Catalysed by dTMP kinase: tmk (V1497_00220).
dTDP <=> dTTP. ATP + dTDP <=> ADP + dTTP (R02093, EC 2.7.4.6). Catalysed by nucleoside-diphosphate kinase: ndk.
Inosine <=> Hypoxanthine. Inosine + Orthophosphate <=> Hypoxanthine + alpha-D-Ribose 1-phosphate (R01863, EC 2.4.2.1). Catalysed by purine-nucleoside phosphorylase: deoD (V1497_06335).
Guanosine <=> Guanine. Guanosine + Orthophosphate <=> Guanine + alpha-D-Ribose 1-phosphate (R02147, EC 2.4.2.1). Catalysed by purine-nucleoside phosphorylase: deoD.
Hypoxanthine => IMP. IMP + Diphosphate <=> Hypoxanthine + 5-Phospho-alpha-D-ribose 1-diphosphate (R01132, EC 2.4.2.8). Catalysed by hypoxanthine phosphoribosyltransferase: hpt (V1497_00440).
GMP => IMP. IMP + Ammonia + NADP+ <=> GMP + NADPH + H+ (R01134, EC 1.7.1.7). Catalysed by GMP reductase: guaC (V1497_05410).
Deoxyguanosine <=> Guanine. Deoxyguanosine + Orthophosphate <=> Guanine + 2-Deoxy-D-ribose 1-phosphate (R01969, EC 2.4.2.1). Catalysed by purine-nucleoside phosphorylase: deoD.
Guanine => GMP. GMP + Diphosphate <=> Guanine + 5-Phospho-alpha-D-ribose 1-diphosphate (R01229, EC 2.4.2.8). Catalysed by hypoxanthine phosphoribosyltransferase: hpt.
Uracil => UMP. UMP + Diphosphate <=> Uracil + 5-Phospho-alpha-D-ribose 1-diphosphate (R00966, EC 2.4.2.9). Catalysed by uracil phosphoribosyltransferase: upp (V1497_17705); pyrimidine operon attenuation protein / uracil phosphoribosyltransferase: pyrR (V1497_07915).
Uridine => UMP. ATP + Uridine <=> ADP + UMP (R00964, EC 2.7.1.48). Catalysed by uridine kinase: udk (V1497_13030).
Uridine => UMP. GTP + Uridine <=> GDP + UMP (R00968, EC 2.7.1.48). Catalysed by uridine kinase: udk.
Cytidine => CMP. ATP + Cytidine <=> ADP + CMP (R00513, EC 2.7.1.48). Catalysed by uridine kinase: udk.
CMP <=> CDP. ATP + CMP <=> ADP + CDP (R00512, EC 2.7.4.25). Catalysed by CMP/dCMP kinase: cmk (V1497_10920).
Cytidine => CMP. GTP + Cytidine <=> GDP + CMP (R00517, EC 2.7.1.48). Catalysed by uridine kinase: udk.
dCMP => dUMP. dCMP + H2O <=> dUMP + Ammonia (R01663, EC 3.5.4.12). Catalysed by dCMP deaminase: V1497_12645.
dUMP => dUDP. ATP + dUMP <=> ADP + dUDP (R02098, EC 2.7.4.9). Catalysed by dTMP kinase: tmk.
Deoxyuridine => dUMP. ATP + Deoxyuridine <=> ADP + dUMP (R02099, EC 2.7.1.21). Catalysed by thymidine kinase: V1497_17780.
Deoxycytidine => dCMP. ATP + Deoxycytidine <=> ADP + dCMP (R01666, EC 2.7.1.74). Catalysed by deoxyadenosine/deoxycytidine kinase: V1497_00115.
dCMP <=> dCDP. ATP + dCMP <=> ADP + dCDP (R01665, EC 2.7.4.25). Catalysed by CMP/dCMP kinase: cmk.
Thymidine => dTMP. ATP + Thymidine <=> ADP + dTMP (R01567, EC 2.7.1.21). Catalysed by thymidine kinase: V1497_17780.
Adenosine <=> Adenine. Adenosine + Orthophosphate <=> Adenine + alpha-D-Ribose 1-phosphate (R01561, EC 2.4.2.1). Catalysed by purine-nucleoside phosphorylase: deoD.
Xanthine => Xanthosine 5'-phosphate. Xanthosine 5'-phosphate + Diphosphate <=> Xanthine + 5-Phospho-alpha-D-ribose 1-diphosphate (R02142, EC 2.4.2.8). Catalysed by hypoxanthine phosphoribosyltransferase: hpt.
Xanthosine <=> Xanthine. Xanthosine + Orthophosphate <=> Xanthine + alpha-D-Ribose 1-phosphate (R02297, EC 2.4.2.1). Catalysed by purine-nucleoside phosphorylase: deoD.
dIDP <=> dITP. ATP + dIDP <=> ADP + dITP (R03530, EC 2.7.4.6). Catalysed by nucleoside-diphosphate kinase: ndk.
Deoxyinosine <=> Hypoxanthine. Deoxyinosine + Orthophosphate <=> Hypoxanthine + 2-Deoxy-D-ribose 1-phosphate (R02748, EC 2.4.2.1). Catalysed by purine-nucleoside phosphorylase: deoD.
IDP <=> ITP. ATP + IDP <=> ADP + ITP (R00722, EC 2.7.4.6). Catalysed by nucleoside-diphosphate kinase: ndk.
Deoxyadenosine => dAMP. ATP + Deoxyadenosine <=> ADP + dAMP (R02089, EC 2.7.1.76). Catalysed by deoxyadenosine/deoxycytidine kinase: V1497_00115.
Deoxyadenosine <=> Adenine. Deoxyadenosine + Orthophosphate <=> Adenine + 2-Deoxy-D-ribose 1-phosphate (R02557, EC 2.4.2.1). Catalysed by purine-nucleoside phosphorylase: deoD.

[Modules complete in this genome]
Adenine ribonucleotide biosynthesis, IMP => ADP,ATP (M00049)
